Pathway: Pyrimidine metabolism - Blattabacterium sp. DPU
KEGG pathway blad00240
Organism: Blattabacterium sp. DPU (Prokaryotes > Bacteria > Bacteroidota > Blattabacterium)
The steps and any description are KEGG's general ones. This genome's genes are matched to them by orthology.
Class: Metabolism > Nucleotide metabolism

Pyrimidine ribonucleotide biosynthesis, UMP => UDP/UTP,CDP/CTP (module M00052, complete in this genome):
Step 1: UMP <=> UDP. ATP + UMP <=> ADP + UDP (R00158, EC 2.7.4.22). Catalysed by uridylate kinase: G9C01_00905.
Step 2: UDP <=> UTP. ATP + UDP <=> ADP + UTP (R00156, EC 2.7.4.6). Catalysed by nucleoside-diphosphate kinase: ndk (G9C01_02535).
Step 3: UTP => CTP. ATP + UTP + Ammonia <=> ADP + Orthophosphate + CTP (R00571, EC 6.3.4.2). Catalysed by CTP synthase: G9C01_01400. Alternatively: ATP + UTP + L-Glutamine + H2O <=> ADP + Orthophosphate + CTP + L-Glutamate (R00573, EC 6.3.4.2). Catalysed by CTP synthase: G9C01_01400.
Step 4: CTP <=> CDP. ATP + CDP <=> ADP + CTP (R00570, EC 2.7.4.6). Catalysed by nucleoside-diphosphate kinase: ndk.

Pyrimidine deoxyribonucleotide biosynthesis, UDP => dTTP (module M00938, partly present):
Step 1: UDP => dUDP. dUDP + Thioredoxin disulfide + H2O <=> Thioredoxin + UDP (R02018, EC 1.17.4.1). Catalysed by ribonucleoside-diphosphate reductase alpha chain: G9C01_01820.
Step 2: dUDP <=> dUTP. ATP + dUDP <=> ADP + dUTP (R02331, EC 2.7.4.6). Catalysed by nucleoside-diphosphate kinase: ndk.
Step 3: dUTP => dUMP. dUTP + H2O <=> dUMP + Diphosphate (R02100, EC 3.6.1.23). Catalysed by dUTP diphosphatase: G9C01_00215.
Step 4: dUMP => dTMP. dUMP + 5,10-Methylenetetrahydrofolate <=> Dihydrofolate + dTMP (R02101, EC 2.1.1.45). Catalysed by thymidylate synthase: G9C01_02760.
Step 5: dTMP => dTDP. Reaction R02094. No gene is listed for this step.
Step 6: dTDP <=> dTTP. ATP + dTDP <=> ADP + dTTP (R02093, EC 2.7.4.6). Catalysed by nucleoside-diphosphate kinase: ndk.

Deoxyribonucleotide biosynthesis, ADP/GDP/CDP/UDP => dATP/dGTP/dCTP/dUTP (module M00053, partly present):
Step 1: ADP => dADP. dADP + Thioredoxin disulfide + H2O <=> Thioredoxin + ADP (R02017, EC 1.17.4.1). Catalysed by ribonucleoside-diphosphate reductase alpha chain: G9C01_01820.
Step 2: dADP => dATP. ATP + dADP <=> ADP + dATP (R01137, EC 2.7.4.6). Catalysed by nucleoside-diphosphate kinase: ndk.
Step 3: New starting compound: GDP => dGDP. dGDP + Thioredoxin disulfide + H2O <=> GDP + Thioredoxin (R02019, EC 1.17.4.1). Catalysed by ribonucleoside-diphosphate reductase alpha chain: G9C01_01820.
Step 4: dGDP => dGTP. ATP + dGDP <=> ADP + dGTP (R01857, EC 2.7.4.6). Catalysed by nucleoside-diphosphate kinase: ndk.
Step 5: New starting compound: CDP => dCDP. dCDP + Thioredoxin disulfide + H2O <=> Thioredoxin + CDP (R02024, EC 1.17.4.1). Catalysed by ribonucleoside-diphosphate reductase alpha chain: G9C01_01820.
Step 6: dCDP <=> dCTP. ATP + dCDP <=> ADP + dCTP (R02326, EC 2.7.4.6). Catalysed by nucleoside-diphosphate kinase: ndk.
Step 7: New starting compound: UDP => dUDP. Reaction R02018 (G9C01_01820), as in step 1 of module M00938.
Step 8: dUDP <=> dUTP. Reaction R02331 (ndk), as in step 2 of module M00938.

Further reactions:
L-Glutamine => Carbamoyl phosphate. 2 ATP + L-Glutamine + HCO3- + H2O <=> 2 ADP + Orthophosphate + L-Glutamate + Carbamoyl phosphate (R00575, EC 6.3.5.5). Catalysed by carbamoyl-phosphate synthase large subunit: carB (G9C01_01855); carbamoyl-phosphate synthase small subunit: carA (G9C01_01850).
(S)-Dihydroorotate <=> Orotate. (S)-Dihydroorotate + Fumarate <=> Orotate + Succinate (R01867, EC 1.3.98.1). Catalysed by dihydroorotate dehydrogenase (fumarate): G9C01_02840.
Orotate + 5-Phospho-alpha-D-ribose 1-diphosphate <=> Orotidine 5'-phosphate. Orotidine 5'-phosphate + Diphosphate <=> Orotate + 5-Phospho-alpha-D-ribose 1-diphosphate (R01870, EC 2.4.2.10). Catalysed by uridine monophosphate synthetase: pyrE (G9C01_02835).
Orotidine 5'-phosphate => UMP. Orotidine 5'-phosphate <=> UMP + CO2 (R00965, EC 4.1.1.23). Catalysed by uridine monophosphate synthetase: pyrE.
UMP => Uridine. UMP + H2O <=> Uridine + Orthophosphate (R00963, EC 3.1.3.5). Catalysed by 5'/3'-nucleotidase: surE (G9C01_02720).
dUMP => Deoxyuridine. dUMP + H2O <=> Deoxyuridine + Orthophosphate (R02102, EC 3.1.3.5). Catalysed by 5'/3'-nucleotidase: surE.
dTMP => Thymidine. dTMP + H2O <=> Thymidine + Orthophosphate (R01569, EC 3.1.3.5). Catalysed by 5'/3'-nucleotidase: surE.
Cytosine => Uracil. Cytosine + H2O <=> Uracil + Ammonia (R00974, EC 3.5.4.1). Catalysed by cytosine/creatinine deaminase: G9C01_02035.
CMP => Cytidine. CMP + H2O <=> Cytidine + Orthophosphate (R00511, EC 3.1.3.5). Catalysed by 5'/3'-nucleotidase: surE.
CMP <=> CDP. ATP + CMP <=> ADP + CDP (R00512, EC 2.7.4.25). Catalysed by CMP/dCMP kinase: G9C01_00600.
dCMP => Deoxycytidine. dCMP + H2O <=> Deoxycytidine + Orthophosphate (R01664, EC 3.1.3.5). Catalysed by 5'/3'-nucleotidase: surE.
dCMP <=> dCDP. ATP + dCMP <=> ADP + dCDP (R01665, EC 2.7.4.25). Catalysed by CMP/dCMP kinase: G9C01_00600.
2'-Deoxy-5-hydroxymethylcytidine-5'-diphosphate => 2'-Deoxy-5-hydroxymethylcytidine-5'-triphosphate. 2'-Deoxy-5-hydroxymethylcytidine-5'-diphosphate + ATP <=> 2'-Deoxy-5-hydroxymethylcytidine-5'-triphosphate + ADP (R00139, EC 2.7.4.6). Catalysed by nucleoside-diphosphate kinase: ndk.
5-Methylcytosine => Thymine. 5-Methylcytosine + H2O <=> Thymine + Ammonia (R01411, EC 3.5.4.1). Catalysed by cytosine/creatinine deaminase: G9C01_02035.
3'-UMP => Uridine. 3'-UMP + H2O <=> Uridine + Orthophosphate (R01877, EC 3.1.3.6). Catalysed by 5'/3'-nucleotidase: surE.
3'-CMP => Cytidine. 3'-CMP + H2O <=> Cytidine + Orthophosphate (R02370, EC 3.1.3.6). Catalysed by 5'/3'-nucleotidase: surE.

Modules complete in this genome:
Pyrimidine ribonucleotide biosynthesis, UMP => UDP/UTP,CDP/CTP (M00052)
